46679.0 (lanl/friendlyNets): Reactions with no subsystem (part 1 of 3)
Organism: Pseudomonas mucidolens
366 reactions and 275 genes.

- fa6 + ATP + CoA -> AMP + fa6coa + PPi in the cytosol. FACOAL160(ISO) (EC 6.2.1.3), encoded by SDU87054.1 or SDU92913.1 or SDU85009.1 or SDU85016.1.
- 1-isohexadecanoyl-sn-glycerol 3-phosphate + fa6coa -> CoA + H+ + 1,2-diisohexadecanoyl-sn-glycerol 3-phosphate in the cytosol. isohexadecanoyl-1-acylglycerol-3-phosphate O-acyltransferase (EC 2.3.1.51), encoded by SDU93012.1.
- 1,2-diisohexadecanoyl-sn-glycerol 3-phosphate + CTP -> PPi + H+ + CDP-1,2-diisohexadecanoylglycerol in the cytosol. isohexadecanoyl-phosphatidate cytidylyltransferase (EC 2.7.7.41), encoded by SDV03028.1 or SDV08781.1.
- CDP-1,2-diisohexadecanoylglycerol + L-Serine -> Diisohexadecanoylphosphatidylserine + CMP + 2 H+ in the cytosol. isohexadecanoyl-CDPdiacylglycerol-serine O-phosphatidyltransferase (EC 2.7.8.8), encoded by SDU95895.1 or SDV05146.1.
- 2 H+ + Diisohexadecanoylphosphatidylserine -> Diisohexadecanoylphosphatidylethanolamine + CO2 in the cytosol. isohexadecanoyl-phosphatidylserine decarboxylase (EC 4.1.1.65), encoded by SDV06436.1.
- Glycerol-3-phosphate + CDP-1,2-diisohexadecanoylglycerol <-> Diisohexadecanoylphosphatidylglycerophosphate + CMP in the cytosol. isohexadecanoyl-CDPdiacylglycerol:sn-glycerol-3-phosphate 3-phosphatidyltransferase (EC 2.7.8.5), encoded by SDU97786.1.
- Glycerol-3-phosphate + fa6coa -> CoA + 1-isohexadecanoyl-sn-glycerol 3-phosphate in the cytosol. isohexadecanoyl-glycerol-3-phosphate O-acyltransferase (EC 2.3.1.15), encoded by SDV03156.1.
- Myristoyl-ACP + CoA <-> Myristoyl-CoA + ACP in the cytosol. [Acyl-carrier-protein] acetyltransferase, encoded by SDV01326.1 or SDV10457.1.
- H2O + Myristoyl-CoA -> CoA + H+ + Myristic acid in the cytosol. myristoyl-CoA hydrolase (EC 3.1.2.2), encoded by SDV12344.1.
- 2-Acyl-sn-glycero-3-phosphoethanolamine tetradecanoyl + H2O <-> Myristic acid + H+ + Glycerophosphoethanolamine in the cytosol. Lysophospholipase L2 (2-acylglycerophosphoethanolamine, n-C14:0) (EC 3.1.1.5), encoded by SDV10021.1 or SDU85003.1.
- 1-Acyl-sn-glycero-3-phosphoethanolamine hexadec-9-enoyl + H2O <-> Glycerophosphoethanolamine + hexadecenoate + H+ in the cytosol. Lysophospholipase L1 (2-acylglycerophosphoethanolamine, n-C16:1) (periplasm) (EC 3.1.1.5), encoded by SDV10021.1 or SDU85003.1.
- 2-Acyl-sn-glycero-3-phosphoethanolamine dodecanoyl + H2O <-> H+ + Glycerophosphoethanolamine + ddca in the cytosol. Lysophospholipase L2 (2-acylglycerophosphoethanolamine, n-C12:0) (EC 3.1.1.5), encoded by SDV10021.1 or SDU85003.1.
- L-2-Lysophosphatidylethanolamine + H2O <-> H+ + Glycerophosphoethanolamine + octadecenoate in the cytosol. Lysophospholipase L1 (2-acylglycerophosphoethanolamine, n-C18:1) (periplasm) (EC 3.1.1.5), encoded by SDV10021.1 or SDU85003.1.
- 2-Acyl-sn-glycero-3-phosphoethanolamine (n-C16:0) + H2O <-> Palmitate + H+ + Glycerophosphoethanolamine in the cytosol. Lysophospholipase L2 (2-acylglycerophosphoethanolamine, n-C16:0) (EC 3.1.1.5), encoded by SDV10021.1 or SDU85003.1.
- 1-hexadecanoyl-sn-glycerol 3-phosphate + H2O <-> 2 H+ + Glycerol-3-phosphate + Palmitate in the cytosol. Lysophospholipase L1 (2-acylglycerophosphotidate, n-C16:0) (periplasm) (EC 3.1.1.5), encoded by SDV10021.1 or SDU85003.1.
- Glycerol-3-phosphate + CDP-1,2-diisopentadecanoylglycerol <-> Diisopentadecanoylphosphatidylglycerophosphate + CMP in the cytosol. isopentadecanoyl-CDPdiacylglycerol:sn-glycerol-3-phosphate 3-phosphatidyltransferase (EC 2.7.8.5), encoded by SDU97786.1.
- fa4coa + Glycerol-3-phosphate -> 1-anteisopentadecanoyl-sn-glycerol 3-phosphate + CoA in the cytosol. anteisopentadecanoyl-glycerol-3-phosphate O-acyltransferase (EC 2.3.1.15), encoded by SDV03156.1.
- fa4coa + 1-anteisopentadecanoyl-sn-glycerol 3-phosphate -> CoA + H+ + 1,2-dianteisopentadecanoyl-sn-glycerol 3-phosphate in the cytosol. anteisopentadecanoyl-1-acylglycerol-3-phosphate O-acyltransferase (EC 2.3.1.51), encoded by SDU93012.1.
- 1,2-dianteisopentadecanoyl-sn-glycerol 3-phosphate + CTP -> PPi + H+ + CDP-1,2-dianteisopentadecanoylglycerol in the cytosol. anteisopentadecanoyl-phosphatidate cytidylyltransferase (EC 2.7.7.41), encoded by SDV03028.1 or SDV08781.1.
- CDP-1,2-dianteisopentadecanoylglycerol + L-Serine -> Dianteisopentadecanoylphosphatidylserine + CMP + 2 H+ in the cytosol. anteisopentadecanoyl-CDPdiacylglycerol-serine O-phosphatidyltransferase (EC 2.7.8.8), encoded by SDU95895.1 or SDV05146.1.
- 2 H+ + Dianteisopentadecanoylphosphatidylserine -> Dianteisopentadecanoylphosphatidylethanolamine + CO2 in the cytosol. anteisopentadecanoyl-phosphatidylserine decarboxylase (EC 4.1.1.65), encoded by SDV06436.1.
- Glycerol-3-phosphate + CDP-1,2-dianteisopentadecanoylglycerol <-> Dianteisopentadecanoylphosphatidylglycerophosphate + CMP in the cytosol. anteisopentadecanoyl-CDPdiacylglycerol:sn-glycerol-3-phosphate 3-phosphatidyltransferase (EC 2.7.8.5), encoded by SDU97786.1.
- 1,2-Dianteisopentadecanoyl-sn-glycerol + ATP <-> ADP + 1,2-dianteisopentadecanoyl-sn-glycerol 3-phosphate in the cytosol. anteisopentadecanoyl-Diacylglycerol kinase (EC 2.7.1.107), encoded by SDU84003.1.
- fa11coa + Glycerol-3-phosphate -> 1-isoheptadecanoyl-sn-glycerol 3-phosphate + CoA in the cytosol. isoheptadecanoyl-glycerol-3-phosphate O-acyltransferase (EC 2.3.1.15), encoded by SDV03156.1.
- fa11coa + 1-isoheptadecanoyl-sn-glycerol 3-phosphate -> 1,2-diisoheptadecanoyl-sn-glycerol 3-phosphate + CoA + H+ in the cytosol. isoheptadecanoyl-1-acylglycerol-3-phosphate O-acyltransferase (EC 2.3.1.51), encoded by SDU93012.1.
- 1,2-Diisoheptadecanoyl-sn-glycerol + ATP <-> ADP + 1,2-diisoheptadecanoyl-sn-glycerol 3-phosphate in the cytosol. isoheptadecanoyl-Diacylglycerol kinase (EC 2.7.1.107), encoded by SDU84003.1.
- CTP + 1,2-diisoheptadecanoyl-sn-glycerol 3-phosphate -> PPi + H+ + CDP-1,2-diisoheptadecanoylglycerol in the cytosol. isoheptadecanoyl-phosphatidate cytidylyltransferase (EC 2.7.7.41), encoded by SDV03028.1 or SDV08781.1.
- CDP-1,2-diisoheptadecanoylglycerol + L-Serine -> Diisoheptadecanoylphosphatidylserine + CMP + 2 H+ in the cytosol. isoheptadecanoyl-CDPdiacylglycerol-serine O-phosphatidyltransferase (EC 2.7.8.8), encoded by SDU95895.1 or SDV05146.1.
- 2 H+ + Diisoheptadecanoylphosphatidylserine -> Diisoheptadecanoylphosphatidylethanolamine + CO2 in the cytosol. isoheptadecanoyl-phosphatidylserine decarboxylase (EC 4.1.1.65), encoded by SDV06436.1.
- Glycerol-3-phosphate + CDP-1,2-diisoheptadecanoylglycerol <-> Diisoheptadecanoylphosphatidylglycerophosphate + CMP in the cytosol. isoheptadecanoyl-CDPdiacylglycerol:sn-glycerol-3-phosphate 3-phosphatidyltransferase (EC 2.7.8.5), encoded by SDU97786.1.
- 2-dodecanoyl-sn-glycerol 3-phosphate + H2O <-> ddca + 2 H+ + Glycerol-3-phosphate in the cytosol. Lysophospholipase L2 (2-acylglycerophosphotidate, n-C12:0) (EC 3.1.1.5), encoded by SDV10021.1 or SDU85003.1.
- 1-dodecanoyl-sn-glycerol 3-phosphate + H2O <-> H+ + Glycerol-3-phosphate + ddca in the cytosol. Lysophospholipase L1 (2-acylglycerophosphotidate, n-C12:0) (periplasm) (EC 3.1.1.5), encoded by SDV10021.1 or SDU85003.1.
- 2-octadec-11-enoyl-sn-glycerol 3-phosphate + H2O <-> 2 H+ + Glycerol-3-phosphate + octadecenoate in the cytosol. Lysophospholipase L2 (2-acylglycerophosphotidate, n-C18:1) (EC 3.1.1.5), encoded by SDV10021.1 or SDU85003.1.
- 1-octadec-11-enoyl-sn-glycerol 3-phosphate + H2O <-> 2 H+ + Glycerol-3-phosphate + octadecenoate in the cytosol. Lysophospholipase L1 (2-acylglycerophosphotidate, n-C18:1) (periplasm) (EC 3.1.1.5), encoded by SDV10021.1 or SDU85003.1.
- Octadecanoyl-ACP + H+ + Glycerol-3-phosphate -> 1-octadecanoyl-sn-glycerol 3-phosphate + ACP in the cytosol. glycerol-3-phosphate acyltransferase (C18:0) (EC 2.3.1.15), encoded by SDV03156.1.
- Octodecanoyl-ACP + CoA + H+ <-> strcoa + ACP in the cytosol. stearyl-ACP:[acyl-carrier-protein] transferase (EC 2.3.1.3), encoded by SDV01326.1 or SDV10457.1.
- H+ + strcoa + 1-octadecanoyl-sn-glycerol 3-phosphate -> 1,2-dioctadecanoyl-sn-glycerol 3-phosphate + CoA in the cytosol. stearoyl-1-acylglycerol-3-phosphate O-acyltransferase (EC 2.3.1.51), encoded by SDU93012.1.
- CTP + 1,2-dioctadecanoyl-sn-glycerol 3-phosphate -> CDP-1,2-dioctadecanoylglycerol + PPi + H+ in the cytosol. CDP-diacylglycerol synthetase (n-C18:0) (EC 2.7.7.41), encoded by SDV03028.1 or SDV08781.1.
- L-Serine + CDP-1,2-dioctadecanoylglycerol -> CMP + 2 H+ + phosphatidylserine dioctadecanoyl in the cytosol. Phosphatidylserine syntase (n-C18:0) (EC 2.7.8.8), encoded by SDU95895.1 or SDV05146.1.
- phosphatidylserine dioctadecanoyl + 2 H+ -> CO2 + phosphatidylethanolamine dioctadecanoyl in the cytosol. Phosphatidylserine decarboxylase (n-C18:0) (EC 4.1.1.65), encoded by SDV06436.1.
- 0.0250106 core oligosaccharide lipid A + 0.0311453 Stearoylcardiolipin (B. subtilis) + 0.00280616 Cl- + 0.00280616 Calomide + 0.00280616 Tetrahydrofolate + 0.00280616 Ubiquinone-8 + 0.00280616 Heme + 0.00280616 Fe2+ + 0.0250106 Peptidoglycan polymer (n subunits) + 0.00280616 Menaquinone 8 + 0.00280616 Riboflavin + 0.00280616 NAD + 0.00280616 Siroheme + 40.1102 ATP + 0.219088 L-Glutamate + 0.0908319 UTP + 0.00280616 FMN + 0.00280616 Spermidine + 0.00280616 CoA + 0.0311453 phosphatidylethanolamine dioctadecanoyl + 0.0311453 Phosphatidylglycerol dioctadecanoyl + 0.00280616 Sulfate + 0.427934 L-Alanine + DNA replication + 0.00280616 Mn2+ + 0.00280616 Zn2+ + 0.211073 L-Threonine + 0.00280616 10-Formyltetrahydrofolate + 0.00280616 Pyridoxal phosphate + 0.00280616 BIOT + 0.00280616 ACP + 0.246697 L-Arginine + 0.00280616 S-Adenosyl-L-methionine + 0.0157642 TTP + Protein biosynthesis + 0.135407 GTP + 0.375389 L-Leucine + 0.00280616 GSH + 0.00280616 Co2+ + 0.00280616 Cu2+ + 0.200831 L-Aspartate + 0.184355 L-Proline + 0.0841036 CTP + 0.00280616 2-Demethylmenaquinone 8 + 0.241799 L-Isoleucine + 0.219088 L-Glutamine + 0.00280616 NADP + 0.00280616 5-Methyltetrahydrofolate + 0.00280616 Ca2+ + 0.50987 Glycine + 0.154519 L-Phenylalanine + RNA transcription + 0.00280616 Putrescine + 0.0162769 dCTP + 0.200831 L-Asparagine + 0.127801 L-Methionine + 0.00280616 UDP-N-acetylglucosamine + 0.0157642 dATP + 0.352233 L-Valine + 0.0250106 Bactoprenyl diphosphate + 0.120677 L-Tyrosine + 0.0472019 L-Tryptophan + 0.0162769 dGTP + 0.00280616 fe3 + 0.0761465 L-Cysteine + 0.00280616 TPP + 0.0792636 L-Histidine + 35.5403 H2O + 0.00280616 FAD + 0.179456 L-Serine + 0.00280616 K+ + 0.285438 L-Lysine + 0.00280616 Mg -> Biomass + 0.00280616 apo-ACP + 40 ADP + 40 H+ + 0.4846 PPi + 39.9972 Phosphate + 0.00280616 Dimethylbenzimidazole + 0.0250106 Peptidoglycan polymer (n-1 subunits) + 0.00280616 Cobinamide in the cytosol. biomass, no gene assigned.
- Peptidoglycan polymer (n-1 subunits) + Undecaprenyl-diphospho-N-acetylmuramoyl--N-acetylglucosamine-L-ala-D-glu-meso-2-6-diaminopimeloyl-D-ala-D-ala <-> Peptidoglycan polymer (n subunits) + Bactoprenyl diphosphate in the cytosol. Peptidoglycan subunit synthesis, encoded by SDV05176.1 or SDV06851.1.
- (O16 antigen)x2 undecaprenyl diphosphate + O16 antigen undecaprenyl diphosphate <-> Bactoprenyl diphosphate + (O16 antigen)x3 undecaprenyl diphosphate in the cytosol. O16 antigen polymerase (periplasm), encoded by SDU95947.1 or SDU99364.1.
- Glycerol-3-phosphate + CDP-1,2-dioctadecanoylglycerol <-> Phosphatidylglycerophosphate dioctadecanoyl + CMP in the cytosol. Phosphatidylglycerol synthase (n-C18:0) (EC 2.7.8.5), encoded by SDU97786.1.
- H2O + Phosphatidylglycerophosphate dioctadecanoyl -> Phosphate + H+ + Phosphatidylglycerol dioctadecanoyl in the cytosol. phosphatidylglycerol phosphate phosphatase (n-C18:0) (EC 3.1.3.27), no gene assigned.
- 2 Phosphatidylglycerol dioctadecanoyl -> Glycerol + Stearoylcardiolipin (B. subtilis) in the cytosol. stearoyl-cardiolipin synthase, no gene assigned.
- ATP + ACP + hexadecenoate -> Hexadecenoyl-ACP + PPi + AMP + 2 H+ in the cytosol. acyl-[acyl-carrier-protein] synthetase  (n-C16:1) (EC 6.2.1.20), encoded by SDU87252.1 or SDV06684.1 or SDV06687.1 or SDV01314.1.
- 1-hexadec-9-enoyl-sn-glycerol 3-phosphate + H+ + Hexadecenoyl-ACP -> ACP + 1,2-dihexadec-9-enoyl-sn-glycerol 3-phosphate in the cytosol. 1-hexadec-7-enoyl-sn-glycerol 3-phosphate O-acyltransferase (n-C16:1) (EC 2.3.1.51), encoded by SDU93012.1.
- ATP + Palmitate + ACP -> Palmitoyl-ACP + PPi + AMP + 2 H+ in the cytosol. palmitate-[acyl-carrier-protein] ligase (EC 6.2.1.20), encoded by SDU87252.1.
- H+ + Palmitoyl-ACP + 1-hexadecanoyl-sn-glycerol 3-phosphate -> ACP + 1,2-dihexadecanoyl-sn-glycerol 3-phosphate in the cytosol. 1-hexadecanoyl-sn-glycerol 3-phosphate O-acyltransferase (n-C16:0) (EC 2.3.1.51), encoded by SDU93012.1.
- octanoate + ATP + ACP -> Octanoyl-ACP + PPi + AMP + H+ in the cytosol. acyl-[acyl-carrier-protein] synthetase  (n-C8:0) (EC 6.2.1.20, 6.2.1.47), encoded by SDU87252.1.
- ATP + ddca + ACP -> PPi + AMP + H+ + Dodecanoyl-ACP in the cytosol. laurate-[acyl-carrier-protein] ligase (EC 6.2.1.20), encoded by SDU87252.1 or SDV06684.1 or SDV06687.1 or SDV01314.1.
- Dodecanoyl-ACP + H+ + 1-dodecanoyl-sn-glycerol 3-phosphate -> 1,2-didodecanoyl-sn-glycerol 3-phosphate + ACP in the cytosol. 1-tetradecanoyl-sn-glycerol 3-phosphate O-acyltransferase (n-C12:0) (EC 2.3.1.51), encoded by SDU93012.1.
- ATP + ACP + tetradecenoate -> PPi + AMP + 2 H+ + Tetradecenoyl-ACP in the cytosol. acyl-[acyl-carrier-protein] synthetase  (n-C14:1) (EC 6.2.1.20), encoded by SDV06684.1 or SDV06687.1 or SDV01314.1.
- Tetradecenoyl-ACP + H+ + 1-tetradec-7-enoyl-sn-glycerol 3-phosphate -> ACP + 1,2-ditetradec-7-enoyl-sn-glycerol 3-phosphate in the cytosol. 1-tetradec-7-enoyl-sn-glycerol 3-phosphate O-acyltransferase (n-C14:1) (EC 2.3.1.51), encoded by SDU93012.1.
- CTP + 1,2-ditetradec-7-enoyl-sn-glycerol 3-phosphate -> CDP-1,2-ditetradec-7-enoylglycerol + PPi + H+ in the cytosol. CDP-diacylglycerol synthetase (n-C14:1) (EC 2.7.7.41), encoded by SDV03028.1 or SDV08781.1.
- Glycerol-3-phosphate + CDP-1,2-ditetradec-7-enoylglycerol <-> Phosphatidylglycerophosphate ditetradec-7-enoyl + CMP in the cytosol. Phosphatidylglycerol synthase (n-C14:1) (EC 2.7.8.5), encoded by SDU97786.1.
- L-Serine + CDP-1,2-ditetradec-7-enoylglycerol -> CMP + 2 H+ + phosphatidylserine ditetradec-7-enoyl in the cytosol. Phosphatidylserine syntase (n-C14:1) (EC 2.7.8.8), encoded by SDU95895.1 or SDV05146.1.
- phosphatidylserine ditetradec-7-enoyl + 2 H+ -> CO2 + phosphatidylethanolamine ditetradec-7-enoyl in the cytosol. Phosphatidylserine decarboxylase (n-C14:1) (EC 4.1.1.65), encoded by SDV06436.1.
- 2 H+ + Glycerol-3-phosphate + Tetradecenoyl-ACP -> ACP + 1-tetradec-7-enoyl-sn-glycerol 3-phosphate in the cytosol. glycerol-3-phosphate acyltransferase (C14:1) (EC 2.3.1.15), encoded by SDV06684.1 or SDV06687.1 or SDV01314.1 or SDV03156.1.
- 1-tetradec-7-enoyl-sn-glycerol 3-phosphate + H2O -> 2 H+ + Glycerol-3-phosphate + tetradecenoate in the cytosol. Lysophospholipase L1 (2-acylglycerophosphotidate, n-C14:1) (periplasm) (EC 3.1.1.5), encoded by SDV10021.1 or SDU85003.1.
- CDP-1,2-dihexadecanoylglycerol + Glycerol-3-phosphate <-> Phosphatidylglycerophosphate dihexadecanoyl + CMP in the cytosol. Phosphatidylglycerol synthase (n-C16:0) (EC 2.7.8.5), encoded by SDU97786.1.
- CDP-1,2-dioctadec-11-enoylglycerol + Glycerol-3-phosphate <-> Phosphatidylglycerophosphate dioctadec-11-enoyl + CMP in the cytosol. Phosphatidylglycerol synthase (n-C18:1) (EC 2.7.8.5), encoded by SDU97786.1.
- 2-octadecanoyl-sn-glycerol 3-phosphate + H2O <-> 2 H+ + Glycerol-3-phosphate + ocdca in the cytosol. Lysophospholipase L2 (2-acylglycerophosphotidate, n-C18:0) (EC 3.1.1.5), encoded by SDV10021.1 or SDU85003.1.
- fa3coa + Glycerol-3-phosphate -> 1-isopentadecanoyl-sn-glycerol 3-phosphate + CoA in the cytosol. isopentadecanoyl-glycerol-3-phosphate O-acyltransferase (EC 2.3.1.15), encoded by SDV03156.1.
- fa3coa + 1-isopentadecanoyl-sn-glycerol 3-phosphate -> CoA + H+ + 1,2-diisopentadecanoyl-sn-glycerol 3-phosphate in the cytosol. isopentadecanoyl-1-acylglycerol-3-phosphate O-acyltransferase (EC 2.3.1.51), encoded by SDU93012.1.
- 1,2-Diisopentadecanoyl-sn-glycerol + ATP <-> 1,2-diisopentadecanoyl-sn-glycerol 3-phosphate + ADP in the cytosol. isopentadecanoyl-Diacylglycerol kinase (EC 2.7.1.107), encoded by SDU84003.1.
- CTP + 1,2-diisopentadecanoyl-sn-glycerol 3-phosphate -> PPi + H+ + CDP-1,2-diisopentadecanoylglycerol in the cytosol. isopentadecanoyl-phosphatidate cytidylyltransferase (EC 2.7.7.41), encoded by SDV03028.1 or SDV08781.1.
- L-Serine + CDP-1,2-diisopentadecanoylglycerol -> CMP + 2 H+ + Diisopentadecanoylphosphatidylserine in the cytosol. isopentadecanoyl-CDPdiacylglycerol-serine O-phosphatidyltransferase (EC 2.7.8.8), encoded by SDU95895.1 or SDV05146.1.
- Diisopentadecanoylphosphatidylserine + 2 H+ -> Diisopentadecanoylphosphatidylethanolamine + CO2 in the cytosol. isopentadecanoyl-phosphatidylserine decarboxylase (EC 4.1.1.65), encoded by SDV06436.1.
- H2O + 1-octadecanoyl-sn-glycerol 3-phosphate <-> H+ + Glycerol-3-phosphate + ocdca in the cytosol. Lysophospholipase L1 (2-acylglycerophosphotidate, n-C18:0) (periplasm) (EC 3.1.1.5), encoded by SDV10021.1 or SDU85003.1.
- 2-hexadec-9-enoyl-sn-glycerol 3-phosphate + H2O <-> 2 H+ + Glycerol-3-phosphate + hexadecenoate in the cytosol. Lysophospholipase L2 (2-acylglycerophosphotidate, n-C16:1) (EC 3.1.1.5), encoded by SDV10021.1 or SDU85003.1.
- Glycerol-3-phosphate + Dodecanoyl-ACP -> ACP + 1-dodecanoyl-sn-glycerol 3-phosphate in the cytosol. glycerol-3-phosphate acyltransferase (C12:0) (EC 2.3.1.15), encoded by SDV06684.1 or SDV06687.1 or SDV01314.1 or SDV03156.1.
- Glycerol-3-phosphate + Menaquinone 8 -> Glycerone-phosphate + Menaquinol 8 in the cytosol. glycerol-3-phosphate dehydrogenase (menaquinone-8) (EC 1.1.99.5), encoded by SDU83660.1.
- Fumarate + Menaquinol 8 <-> Succinate + Menaquinone 8 in the cytosol. fumarate reductase (EC 1.3.99.1), encoded by SDU86853.1 and SDU86847.1.
- Fumarate + 2-Demethylmenaquinol 8 <-> Succinate + 2-Demethylmenaquinone 8 in the cytosol. fumarate reductase (EC 1.3.99.1), encoded by SDU86853.1 and SDU86847.1.
- 2-Demethylmenaquinone 8 + NADH + H+ -> 2-Demethylmenaquinol 8 + NAD in the cytosol. quinone reductase (EC 1.6.5.2, 1.6.5.3), encoded by SDU92090.1 or SDU81744.1.
- Glycolate + 2-Demethylmenaquinone 8 -> Glyoxalate + 2-Demethylmenaquinol 8 in the cytosol. Glycolate oxidase, encoded by SDU88523.1 and SDU88531.1 and SDU88537.1.
- H2O + NAD + Glyoxalate <-> Oxalate + NADH + 2 H+ in the cytosol. aldehyde dehydrogenase (glyoxylate, NAD), encoded by SDU97720.1 or SDU97566.1 or SDV12030.1 or SDU97215.1 or SDV09052.1 or SDV09479.1 or SDU89220.1 or SDU90514.1 or SDV10212.1 or SDU96862.1 or SDU95698.1.
- Glycolate + Ubiquinone-8 <-> Glyoxalate + Ubiquinol-8 in the cytosol. Glycolate oxidase, encoded by SDU88523.1 and SDU88531.1 and SDU88537.1.
- NH3 + Glyoxalate -> H2O + Iminoglycine in the cytosol. RXN-13329, no gene assigned.
- S-Adenosyl-L-methionine + 2-Demethylmenaquinone 8 -> S-Adenosyl-homocysteine + H+ + Menaquinone 8 in the cytosol. S-adenosylmethione:2-demethylmenaquinone methyltransferase, no gene assigned.
- trans-Aconitate + S-Adenosyl-L-methionine <-> (E)-3-(Methoxycarbonyl)pent-2-enedioate + S-Adenosyl-homocysteine in the cytosol. S-adenosyl-L-methionine:(E)-prop-1-ene-1,2,3-tricarboxylate 2'-O-methyltransferase (EC 2.1.1.144), encoded by SDV11617.1.
- Menaquinone 8 + NADH + H+ -> Menaquinol 8 + NAD in the cytosol. NADH dehydrogenase (menaquinone-8 & 0 protons) (EC 1.6.5.3), encoded by SDU92090.1 or SDU81744.1.
- S-Dihydroorotate + Menaquinone 8 -> Orotate + Menaquinol 8 in the cytosol. dihydroorotic acid (menaquinone-8) (EC 1.3.3.1), encoded by SDV00445.1.
- L-Malate + Menaquinone 8 -> Oxaloacetate + Menaquinol 8 in the cytosol. Malate dehydrogenase (menaquinone 8 as acceptor) (EC 1.1.99.16), encoded by SDU88266.1 or SDU82605.1.
- L-threo-3-Hydroxyaspartate <-> NH3 + Oxaloacetate in the cytosol. threo-3-hydroxy-L-aspartate ammonia-lyase (EC 4.3.1.16), encoded by SDU88198.1.
- Citrate <-> Acetate + Oxaloacetate in the cytosol. citrate oxaloacetate-lyase (forming acetate from the pro-S carboxymethyl group of citrate) (EC 4.1.3.6), encoded by SDU94635.1 or SDU97527.1.
- L-Lactate + Menaquinone 8 -> Pyruvate + Menaquinol 8 in the cytosol. L-Lactate dehydrogenase (menaquinone) (EC 1.1.2.3), encoded by SDU89546.1 or SDU84641.1.
- UTP + Pyruvate -> UDP + Phosphoenolpyruvate + H+ in the cytosol. UTP:pyruvate 2-O-phosphotransferase (EC 2.7.1.40), encoded by SDU84349.1 or SDU86730.1.
- Pyruvate + CTP -> Phosphoenolpyruvate + H+ + CDP in the cytosol. CTP:pyruvate 2-O-phosphotransferase (EC 2.7.1.40), encoded by SDU84349.1 or SDU86730.1.
- Glycolate + Menaquinone 8 -> Glyoxalate + Menaquinol 8 in the cytosol. Glycolate oxidase, encoded by SDU88523.1 and SDU88531.1 and SDU88537.1.
- 2-hexadecanoyl-sn-glycerol 3-phosphate + H2O <-> 2 H+ + Glycerol-3-phosphate + Palmitate in the cytosol. Lysophospholipase L2 (2-acylglycerophosphotidate, n-C16:0) (EC 3.1.1.5), encoded by SDV10021.1 or SDU85003.1.
- Glycerol-3-phosphate + Myristoyl-ACP -> ACP + 1-tetradecanoyl-sn-glycerol 3-phosphate in the cytosol. glycerol-3-phosphate acyltransferase (C14:0) (EC 2.3.1.15), encoded by SDV03156.1.
- 1-tetradecanoyl-sn-glycerol 3-phosphate + H+ + Myristoyl-ACP -> 1,2-ditetradecanoyl-sn-glycerol 3-phosphate + ACP in the cytosol. 1-tetradecanoyl-sn-glycerol 3-phosphate O-acyltransferase (n-C14:0) (EC 2.3.1.51), encoded by SDU93012.1 or SDV08786.1 or SDV01023.1 or SDV08599.1 or SDV02396.1.
- CTP + 1,2-ditetradecanoyl-sn-glycerol 3-phosphate -> PPi + H+ + CDP-1,2-ditetradecanoylglycerol in the cytosol. CDP-diacylglycerol synthetase (n-C14:0) (EC 2.7.7.41), encoded by SDV03028.1 or SDV08781.1.
- CDP-1,2-ditetradecanoylglycerol + L-Serine -> phosphatidylserine ditetradecanoyl + CMP + 2 H+ in the cytosol. Phosphatidylserine syntase (n-C14:0) (EC 2.7.8.8), encoded by SDU95895.1 or SDV05146.1.
- 2 H+ + phosphatidylserine ditetradecanoyl -> phosphatidylethanolamine ditetradecanoyl + CO2 in the cytosol. Phosphatidylserine decarboxylase (n-C14:0) (EC 4.1.1.65), encoded by SDV06436.1.
- Glycerol-3-phosphate + CDP-1,2-ditetradecanoylglycerol <-> Phosphatidylglycerophosphate ditetradecanoyl + CMP in the cytosol. Phosphatidylglycerol synthase (n-C14:0) (EC 2.7.8.5), encoded by SDU97786.1.
- H+ + Myristoyl-CoA + 1-tetradecanoyl-sn-glycerol 3-phosphate -> CoA + 1,2-ditetradecanoyl-sn-glycerol 3-phosphate in the cytosol. myristoyl-1-acylglycerol-3-phosphate O-acyltransferase (EC 2.3.1.51), encoded by SDU93012.1.
- H2O + 1-tetradecanoyl-sn-glycerol 3-phosphate <-> H+ + Glycerol-3-phosphate + Myristic acid in the cytosol. Lysophospholipase L1 (2-acylglycerophosphotidate, n-C14:0) (periplasm) (EC 3.1.1.5), encoded by SDV10021.1 or SDU85003.1.
- Glycerol-3-phosphate + fa1coa -> CoA + 1-isotetradecanoyl-sn-glycerol 3-phosphate in the cytosol. isotetradecanoyl-glycerol-3-phosphate O-acyltransferase (EC 2.3.1.15), encoded by SDV03156.1.
- fa1coa + 1-isotetradecanoyl-sn-glycerol 3-phosphate -> CoA + H+ + 1,2-diisotetradecanoyl-sn-glycerol 3-phosphate in the cytosol. isotetradecanoyl-1-acylglycerol-3-phosphate O-acyltransferase (EC 2.3.1.51), encoded by SDU93012.1.
- 1,2-diisotetradecanoyl-sn-glycerol 3-phosphate + CTP -> PPi + H+ + CDP-1,2-diisotetradecanoylglycerol in the cytosol. isotetradecanoyl-phosphatidate cytidylyltransferase (EC 2.7.7.41), encoded by SDV03028.1 or SDV08781.1.
- CDP-1,2-diisotetradecanoylglycerol + L-Serine -> Diisotetradecanoylphosphatidylserine + CMP + 2 H+ in the cytosol. isotetradecanoyl-CDPdiacylglycerol-serine O-phosphatidyltransferase (EC 2.7.8.8), encoded by SDU95895.1 or SDV05146.1.
- 2 H+ + Diisotetradecanoylphosphatidylserine -> Diisotetradecanoylphosphatidylethanolamine + CO2 in the cytosol. isotetradecanoyl-phosphatidylserine decarboxylase (EC 4.1.1.65), encoded by SDV06436.1.
- Glycerol-3-phosphate + CDP-1,2-diisotetradecanoylglycerol <-> Diisotetradecanoylphosphatidylglycerophosphate + CMP in the cytosol. isotetradecanoyl-CDPdiacylglycerol:sn-glycerol-3-phosphate 3-phosphatidyltransferase (EC 2.7.8.5), encoded by SDU97786.1.
- 1,2-Diisotetradecanoyl-sn-glycerol + ATP <-> ADP + 1,2-diisotetradecanoyl-sn-glycerol 3-phosphate in the cytosol. isotetradecanoyl-Diacylglycerol kinase (EC 2.7.1.107), encoded by SDU84003.1.
- Glycerol-3-phosphate + Myristoyl-CoA -> CoA + 1-tetradecanoyl-sn-glycerol 3-phosphate in the cytosol. myristoyl-glycerol-3-phosphate O-acyltransferase (EC 2.3.1.15), encoded by SDV03156.1.
- 2 H+ + Glycerol-3-phosphate + Octadecenoyl-ACP -> ACP + 1-octadec-11-enoyl-sn-glycerol 3-phosphate in the cytosol. glycerol-3-phosphate acyltransferase (C18:1) (EC 2.3.1.15), encoded by SDV03156.1.
- Octadecenoyl-ACP + H+ + 1-octadec-11-enoyl-sn-glycerol 3-phosphate -> ACP + 1,2-dioctadec-11-enoyl-sn-glycerol 3-phosphate in the cytosol. 1-octadec-7-enoyl-sn-glycerol 3-phosphate O-acyltransferase (n-C18:1) (EC 2.3.1.51), encoded by SDU93012.1 or SDV08786.1 or SDV01023.1 or SDV08599.1 or SDV02396.1.
- 1,2-Diacyl-sn-glycerol dioctadec-11-enoyl + ATP <-> 1,2-dioctadec-11-enoyl-sn-glycerol 3-phosphate + ADP in the cytosol. diacylglycerol kinase (n-C18:1) (EC 2.7.1.107), encoded by SDU84003.1.
- CTP + 1,2-dioctadec-11-enoyl-sn-glycerol 3-phosphate -> PPi + H+ + CDP-1,2-dioctadec-11-enoylglycerol in the cytosol. CDP-diacylglycerol synthetase (n-C18:1) (EC 2.7.7.41), encoded by SDV03028.1 or SDV08781.1.
- L-Serine + CDP-1,2-dioctadec-11-enoylglycerol -> phosphatidylserine dioctadec-11-enoyl + CMP + 2 H+ in the cytosol. Phosphatidylserine syntase (n-C18:1) (EC 2.7.8.8), encoded by SDU95895.1 or SDV05146.1.
- 2 H+ + phosphatidylserine dioctadec-11-enoyl -> CO2 + phosphatidylethanolamine dioctadec-11-enoyl in the cytosol. Phosphatidylserine decarboxylase (n-C18:1) (EC 4.1.1.65), encoded by SDV06436.1.
- 2-tetradecanoyl-sn-glycerol 3-phosphate + H2O <-> 2 H+ + Glycerol-3-phosphate + Myristic acid in the cytosol. Lysophospholipase L2 (2-acylglycerophosphotidate, n-C14:0) (EC 3.1.1.5), encoded by SDV10021.1 or SDU85003.1.
- Glycerophosphoserine + H2O <-> L-Serine + H+ + Glycerol-3-phosphate in the cytosol. Glycerophosphodiester phosphodiesterase (Glycerophosphoserine) (EC 3.1.4.46), encoded by SDU87481.1.